Organism: Saccharomyces cerevisiae
Category: Metabolic

## Summary
The biosynthesis of cardiolipin (CL) begins in the endoplasmic reticulum. Glycerone phosphate interacts with an NADPH resulting in the release of NADP and glycerol 3-phosphate. Glycerol 3-phosphate reacts with glycerol-3-phosphate O-acyltransferase resulting in the release of 1-acyl-sn-glycerol 3-phosphate (lysophosphatidic acid or LysoPA). The resulting compound reacts with an acyl-CoA via lysophosphatidate acyltransferase, resulting in the release of a phosphatidic acid (PA or 1,2-diacyl-sn-glycerol 3-phosphate). Phosphatidic acid is transported to the mitochondrial outer membrane. Once in, it gets transported into the mitochondrial inner membrane. The phosphatidic acid reacts with cytidine triphosphate through a phosphatidate cytidyltransferase resulting in the release of a CDP-diacylglycerol (CDP-DG). The resulting compound reacts with a glycerol 3-phosphate through a CDP-diacylglycerol-glycerol-3-phosphate 3-phosphatidyltransferase resulting in the release of cytidine monophosphate and phosphatidylglycerophosphate (PGP). PGP reacts with phosphatidylglycerophosphatase GEP4 resulting in the release of phosphatidylglycerol (PG). PG reacts with a CDP-DG through a cardiolipin synthase resulting in the release of CL and cytidine monophosphate. Cardiolipin remodelling begins with the removal of an acyl chain to form 1-monolysocardiolipin (1-MLCL) via the lipase Cld1p. This is followed by the enzyme Taz1p transferring an acyl chain from a phospholipid (e.g. phosphatidylcholine) to reform cardiolipin.

## Reactions and transport
1. Hydrogen Ion + Glycerone phosphate + NADPH => NADP + Glycerol 3-phosphate
2. (2E)-Hexadecenoyl-CoA + Glycerol 3-phosphate => Coenzyme A + 1-palmitoylglycerol 3-phosphate; catalysed by Glycerol-3-phosphate O-acyltransferase (GPT2, SCT1)
3. Palmityl-CoA + 1-palmitoylglycerol 3-phosphate => Coenzyme A + PA(10:0/25:1(9Z)); catalysed by oleoyl-CoA: lysophosphatidate acyltransferase (LOA1, ALE1, TGL4, SLC1, TGL5)
4. Transport: PA(10:0/25:1(9Z)) [Mitochondrial Outer Membrane] => PA(10:0/25:1(9Z)) [Inner Membrane]; transporter: Ups1/Mdm35p heterodimer (UPS1, MDM35)
5. Transport: PA(10:0/25:1(9Z)) [Endoplasmic Reticulum] => PA(10:0/25:1(9Z)) [Mitochondrial Outer Membrane]; transporter: ERMES COMPLEX (MMM1, MDM12, MDM10, MDM34)
6. Cytidine triphosphate + PA(10:0/25:1(9Z)) + Hydrogen Ion => CDP-DG(10:0/25:1(9Z)) + Pyrophosphate; catalysed by Phosphatidate cytidylyltransferase (CDS1, TAM41); EC 2.7.7.41
7. CDP-DG(10:0/25:1(9Z)) + Glycerol 3-phosphate => Cytidine monophosphate + PGP(10:0/25:1(9Z)) + Hydrogen Ion; catalysed by CDP-diacylglycerol--glycerol-3-phosphate 3-phosphatidyltransferase (PGS1); EC 2.7.8.5
8. Water + PGP(10:0/25:1(9Z)) => PG(10:0/25:1(9Z)) + Phosphate; catalysed by Phosphatidylglycerophosphatase GEP4, mitochondrial (GEP4); EC 3.1.3.27
9. PG(10:0/25:1(9Z)) + CDP-DG(10:0/25:1(11Z)) => Cytidine monophosphate + Hydrogen Ion + CL(10:0/25:1(9Z)/10:0/25:1(11Z)); catalysed by Cardiolipin synthase (CMP-forming) (CRD1); EC 2.7.8.41
10. CL(10:0/25:1(9Z)/10:0/25:1(11Z)) => CL(10:0/25:1(9Z)/10:0/25:1(11Z)) (the change is not specified)
11. CL(10:0/25:1(9Z)/10:0/25:1(11Z)) => 1-MLCL(0:0/16:0/16:0/16:0); catalysed by lipase Cldp1 (CENPK1137D_3078)
12. 1-MLCL(0:0/16:0/16:0/16:0) => 2-MLCL(16:0/16:0/16:0/0:0)
13. 2-MLCL(16:0/16:0/16:0/0:0) => 2-MLCL(16:0/16:0/16:0/0:0) (the change is not specified)
14. 2-MLCL(16:0/16:0/16:0/0:0) => CL(10:0/25:1(9Z)/10:0/25:1(11Z)); catalysed by transacylase Taz1p (CENPK1137D_1833)

## Proteins
Glycerol-3-phosphate O-acyltransferase 2 (GPT2, P36148); Glycerol-3-phosphate O-acyltransferase 1 (SCT1, P32784); acyl-CoA:lyso-phospholipid acyltransferase (ALE1, Q08548); Probable 1-acyl-sn-glycerol-3-phosphate acyltransferase (SLC1, P33333); Lipase 4 (TGL4, P36165); Lysophosphatidic acid:oleoyl-CoA acyltransferase 1 (LOA1, Q06508); Lipase 5 (TGL5, Q12043); CDP-diacylglycerol--glycerol-3-phosphate 3-phosphatidyltransferase (PGS1, P25578); Phosphatidate cytidylyltransferase, mitochondrial (TAM41, P53230); Phosphatidylglycerophosphatase GEP4, mitochondrial (GEP4, P38812); Protein UPS1, mitochondrial (UPS1, Q05776); Mitochondrial distribution and morphology protein 34 (MDM34, P53083); Phosphatidate cytidylyltransferase (CDS1, P38221); Mitochondrial distribution and morphology protein 35 (MDM35, O60200); Maintenance of mitochondrial morphology protein 1 (MMM1, P41800); Mitochondrial distribution and morphology protein 10 (MDM10, P18409); Mitochondrial distribution and morphology protein 12 (MDM12, Q92328); Cardiolipin synthase (CMP-forming) (CRD1, Q07560); lipase Cldp1 (CENPK1137D_3078, N1P9W4); transacylase Taz1p (CENPK1137D_1833, N1NWI7)

## Metabolites
(2E)-Hexadecenoyl-CoA; 1-MLCL(0:0/16:0/16:0/16:0); 1-palmitoylglycerol 3-phosphate; 2-MLCL(16:0/16:0/16:0/0:0); CDP-DG(10:0/25:1(11Z)); CDP-DG(10:0/25:1(9Z)); CL(10:0/25:1(9Z)/10:0/25:1(11Z)); Coenzyme A; Cytidine monophosphate; Cytidine triphosphate; Glycerol 3-phosphate; Glycerone phosphate; Hydrogen Ion; NADP; NADPH; PA(10:0/25:1(9Z)); PG(10:0/25:1(9Z)); PGP(10:0/25:1(9Z)); Palmityl-CoA; Phosphate; Pyrophosphate; Water

Pathway: Cardiolipin Biosynthesis CL(10:0/25:1(9Z)/10:0/25:1(11Z)) (SMP0005070, PW005868)